Purine and Pyrimidine Biosynthesis in Corynebacterium jeddahense JCB
Subsystem of EMBL GEMs Corynebacterium jeddahense JCB, a genome-scale metabolic model of Corynebacterium jeddahense JCB. It holds 20 reactions and 19 genes.
The model file names no subsystems; reactions are grouped by the subsystem or pathway that their identifiers have in BiGG, VMH, KEGG or MetaCyc, so a group may be only a fragment of its pathway.

- L-Aspartate + GTP + IMP => N6-(1,2-Dicarboxyethyl)-AMP + GDP + 2 H+ + Phosphate in the cytosol. Adenylosuccinate synthase (EC 6.3.4.4), encoded by WP_042405516.1.
- N6-(1,2-Dicarboxyethyl)-AMP <=> AMP + Fumarate in the cytosol. Adenylsuccinate lyase (EC 4.3.2.2), encoded by WP_042407089.1.
- (S)-2-[5-Amino-1-(5-phospho-D-ribosyl)imidazole-4-carboxamido]succinate <=> 5-Amino-1-(5-Phospho-D-ribosyl)imidazole-4-carboxamide + Fumarate in the cytosol. Adenylosuccinate lyase (EC 4.3.2.2), encoded by WP_042407089.1.
- 10-Formyltetrahydrofolate + 5-Amino-1-(5-Phospho-D-ribosyl)imidazole-4-carboxamide <=> 5-Formamido-1-(5-phospho-D-ribosyl)imidazole-4-carboxamide + 5,6,7,8-Tetrahydrofolate in the cytosol. Phosphoribosylaminoimidazolecarboxamide formyltransferase (EC 2.1.2.3), encoded by WP_042410109.1.
- H2O + IMP <=> 5-Formamido-1-(5-phospho-D-ribosyl)imidazole-4-carboxamide in the cytosol. IMP cyclohydrolase (EC 3.5.4.10), encoded by WP_042410109.1.
- 10-Formyltetrahydrofolate + N1-(5-Phospho-D-ribosyl)glycinamide <=> N2-Formyl-N1-(5-phospho-D-ribosyl)glycinamide + H+ + 5,6,7,8-Tetrahydrofolate in the cytosol. Phosphoribosylglycinamide formyltransferase (EC 2.1.2.2), encoded by WP_042410103.1.
- ATP + N2-Formyl-N1-(5-phospho-D-ribosyl)glycinamide + L-Glutamine + H2O => ADP + 2-(Formamido)-N1-(5-phospho-D-ribosyl)acetamidine + L-Glutamate + H+ + Phosphate in the cytosol. Phosphoribosylformylglycinamidine synthase (EC 6.3.5.3), encoded by WP_042407565.1 and WP_042407569.1.
- ATP + 2-(Formamido)-N1-(5-phospho-D-ribosyl)acetamidine => ADP + 5-amino-1-(5-phospho-D-ribosyl)imidazole + 2 H+ + Phosphate in the cytosol. Phosphoribosylaminoimidazole synthase (EC 6.3.3.1), encoded by WP_042407582.1.
- L-Aspartate + Carbamoyl phosphate => N-Carbamoyl-L-aspartate + H+ + Phosphate in the cytosol. Aspartate carbamoyltransferase (EC 2.1.3.2), encoded by WP_042408023.1.
- (S)-Dihydroorotate + H2O <=> N-Carbamoyl-L-aspartate + H+ in the cytosol. Dihydroorotase (EC 3.5.2.3), encoded by WP_042408020.1.
- (S)-Dihydroorotate + Ubiquinone-8 => Orotate + Ubiquinol-8 in the cytosol. Dihydoorotic acid dehydrogenase (quinone8), encoded by WP_042408687.1.
- Orotidine 5'-phosphate + Diphosphate <=> Orotate + 5-Phospho-alpha-D-ribose 1-diphosphate in the cytosol. Orotate phosphoribosyltransferase (EC 2.4.2.10), encoded by WP_042405503.1.
- L-Glutamine + H2O + 5-Phospho-alpha-D-ribose 1-diphosphate => L-Glutamate + Diphosphate + 5-Phospho-beta-D-ribosylamine in the cytosol. Glutamine phosphoribosyldiphosphate amidotransferase (EC 2.4.2.14), encoded by WP_042404993.1 or WP_042407579.1.
- ATP + Glycine + 5-Phospho-beta-D-ribosylamine <=> ADP + N1-(5-Phospho-D-ribosyl)glycinamide + H+ + Phosphate in the cytosol. Phosphoribosylglycinamide synthase (EC 6.3.4.13), encoded by WP_042407082.1.
- ATP + Formate + N1-(5-Phospho-D-ribosyl)glycinamide => ADP + N2-Formyl-N1-(5-phospho-D-ribosyl)glycinamide + H+ + Phosphate in the cytosol. GAR transformylase-T (EC 2.1.2.-), encoded by WP_042405523.1.
- (S)-Dihydroorotate + Menaquinone 8 => Menaquinol 8 + Orotate in the cytosol. Dihydroorotic acid (menaquinone-8), encoded by WP_042408687.1.
- ATP + L-Glutamine + H2O + Xanthosine 5'-phosphate => AMP + L-Glutamate + GMP + 2 H+ + Diphosphate in the cytosol. GMP synthase (EC 6.3.5.2), encoded by WP_042409882.1 or WP_042410248.1.
- DATP + GMP <=> DADP + GDP in the cytosol. Guanylate kinase  GMPdATP (EC 2.7.4.8), no gene assigned.
- H+ + Orotidine 5'-phosphate => CO2 + UMP in the cytosol. Orotidine-5'-phosphate decarboxylase (EC 4.1.1.23), encoded by WP_042408011.1.
- 5-amino-1-(5-phospho-D-ribosyl)imidazole-4-carboxylate + L-Aspartate + ATP => (S)-2-[5-Amino-1-(5-phospho-D-ribosyl)imidazole-4-carboxamido]succinate + ADP + H+ + Phosphate in the cytosol. Phosphoribosylaminoimidazolesuccinocarboxamide synthase (EC 6.3.2.6), encoded by WP_042407085.1.

Genes: WP_042407089.1, WP_042405516.1, WP_042410109.1, WP_042408023.1, WP_042408687.1, WP_042408020.1, WP_042410103.1, WP_042405523.1, WP_042404993.1, WP_042407579.1, WP_042409882.1, WP_042410248.1, WP_042408011.1, WP_042405503.1, WP_042407082.1, WP_042407582.1, WP_042407085.1, WP_042407565.1, WP_042407569.1